photorespiration II in an organism or community that the file does not name
Subsystem of filtered-Reactions.tbl (DriesClose/Validation-PaRMMoSaHN), a genome-scale metabolic model of an organism or community that the file does not name. It holds 7 reactions and 5 genes.

reaction | equation | compartment | EC | gene rule | PMID
Glycolate:NAD+ oxidoreductase | NAD + Glycolate -> H+ + Glyoxalate + NADH | cytosol | 1.1.1.29 | BCPNCO_08010 | -
D-Glycerate:NAD+ 2-oxidoreductase | NAD + Glycerate <-> H+ + NADH + Hydroxypyruvate | cytosol | 1.1.1.29 | BCPNCO_08010 | -
2-Phospho-D-glycerate 2,3-phosphomutase | 2-Phospho-D-glycerate <-> 3-Phosphoglycerate | cytosol | 5.4.2.12 | BCPNCO_03810 or BCPNCO_14045 | -
Glycolate oxidase | Glycolate + Ubiquinone-8 -> Glyoxalate + Ubiquinol-8 | cytosol | 1.1.99.14 | BCPNCO_12970 | -
Glycolate:(FAD) 2-oxidoreductase | H+ + FAD + Glycolate -> Glyoxalate + FADH2 | cytosol | 1.1.99.14 | BCPNCO_12970 | -
5,10-Methylenetetrahydrofolate:glycine hydroxymethyltransferase | H2O + Glycine + 5-10-Methylenetetrahydrofolate <-> L-Serine + Tetrahydrofolate | cytosol | 2.1.2.1 | BCPNCO_11595 | -
5,10-methylenetetrahydromethanopterin:glycine hydroxymethyltransferase | L-Serine + H4MPT -> H2O + Glycine + 5,10-Methylenetetrahydromethanopterin | cytosol | 2.1.2.1 | BCPNCO_11595 | - Closed in the default model.